TCA Cycle in Vibrio parahaemolyticus RIMD 2210633
Subsystem of Vibrio_parahaemolyticus_RIMD_2210633_SEED_model (yw595/SEED), a genome-scale metabolic model of Vibrio parahaemolyticus RIMD 2210633. It holds 13 reactions and 12 genes.

1. (S)-malate:NAD+ oxidoreductase, EC 1.1.1.299, 1.1.1.37
   NAD + L-Malate <=> NADH + Oxaloacetate + H+  (cytosol)
   Genes: peg.325

2. Citrate oxaloacetate-lyase ((pro-3S)-CH2COO- -> acetyl-CoA), EC 2.3.3.3
   H2O + Acetyl-CoA + Oxaloacetate => CoA + H+ + Citrate  (cytosol)
   Genes: peg.842

3. citrate hydro-lyase, EC 4.2.1.3
   Citrate <=> Isocitrate  (cytosol)
   Genes: peg.2495

4. Isocitrate:NADP+ oxidoreductase (decarboxylating), EC 1.1.1.42
   NADP + Isocitrate <=> NADPH + H+ + Oxalosuccinate  (cytosol)
   Genes: peg.1011

5. Oxalosuccinate:NADP+ oxidoreductase (decarboxylating), EC 1.1.1.42
   H+ + Oxalosuccinate => CO2 + 2-Oxoglutarate  (cytosol)
   Genes: peg.1011

6. 2-Oxoglutarate:Thiamin diphosphate 2-oxidoreductase(decarboxylating, EC 1.2.4.2
   2-Oxoglutarate + TPP + H+ => CO2 + 3-Carboxy-1-hydroxypropyl-ThPP  (cytosol)
   Genes: peg.847

7. 3-Carboxy-1-hydroxypropyl-ThPP:lipoamde, EC 1.2.4.2
   Lipoamide + 3-Carboxy-1-hydroxypropyl-ThPP <=> TPP + S-Succinyldihydrolipoamide  (cytosol)
   Genes: peg.847

8. succinyl-CoA:enzyme N6-(dihydrolipoyl)lysine S-succinyltransferase, EC 2.3.1.61
   Succinyl-CoA + Dihydrolipoamide <=> CoA + S-Succinyldihydrolipoamide  (cytosol)
   Genes: peg.848

9. isocitrate hydro-lyase, EC 4.2.1.3
   Isocitrate <=> H2O + cis-Aconitate  (cytosol)
   Genes: peg.2495

10. citrate hydro-lyase, EC 4.2.1.3
   Citrate <=> H2O + cis-Aconitate  (cytosol)
   Genes: peg.2495

11. (S)-Malate hydro-lyase, EC 4.2.1.2
   L-Malate <=> H2O + Fumarate  (cytosol)
   Genes: (peg.1873) or (peg.2873)

12. Succinate:CoA ligase (ADP-forming), EC 6.2.1.5
   ATP + CoA + Succinate <=> ADP + Phosphate + Succinyl-CoA  (cytosol)
   Genes: peg.849 and peg.850

13. Dihydrolipoamide:NAD+ oxidoreductase, EC 1.8.1.4
   NAD + Dihydrolipoamide <=> NADH + H+ + Lipoamide  (cytosol)
   Genes: (peg.1027) or (peg.2517)